Reduced_model_CF_ZeLa_P8_Bio146 (LewisLabUCSD/iCHO3K): NUCLEOTIDE SALVAGE PATHWAY
Organism: an organism or community that the file does not name
3 reactions and 2 genes.

1. adenine phosphoribosyltransferase, EC 2.4.2.7, 2.4.2.8
   adenine + 5-phospho-alpha-d-ribose 1-diphosphate => amp c10h12n5o7p + diphosphate  (cytosol)
   Genes: Aprt

2. guanine phosphoribosyltransferase, EC 2.4.2.22, 2.4.2.7, 2.4.2.8
   5-phospho-alpha-d-ribose 1-diphosphate + guanine => diphosphate + gmp c10h12n5o8p  (cytosol)
   Genes: Hprt1

3. hypoxanthine phosphoribosyltransferase (Hypoxanthine), EC 2.4.2.8
   5-phospho-alpha-d-ribose 1-diphosphate + hypoxanthine => diphosphate + imp c10h11n4o8p  (cytosol)
   Genes: Hprt1